Cardiolipin Biosynthesis CL(8:0/a-13:0/19:0/i-20:0) (SMP0347956)

Organism: Homo sapiens
Category: Metabolite Pathway / Metabolic

Reactions among these elements:
1. Dihydroxyacetone phosphate + NADH => Glycerol 3-phosphate + NAD; enzyme: Glycerol-3-phosphate dehydrogenase [NAD(+)], cytoplasmic (GPD1)
2. Octanoyl-CoA + Glycerol 3-phosphate => Coenzyme A + LysoPA(8:0/0:0); enzyme: Glycerol-3-phosphate acyltransferase (GPAM)
3. LysoPA(8:0/0:0) + Anteisotridecanoyl-CoA => Coenzyme A + PA(8:0/a-13:0); enzyme: 1-Acyl-sn-glycerol-3-phosphate acyltransferase epsilon

Proteins:
Glycerol-3-phosphate dehydrogenase [NAD(+)], cytoplasmic (GPD1, P21695); 1-Acyl-sn-glycerol-3-phosphate acyltransferase epsilon (AGPAT5, Q9NUQ2); Phosphatidate cytidylyltransferase 2 (CDS2, O95674); CDP-diacylglycerol--glycerol-3-phosphate 3-phosphatidyltransferase, mitochondrial (PGS1, Q32NB8); Phosphatidylglycerophosphatase and protein-tyrosine phosphatase 1 (PTPMT1, Q8WUK0); Cardiolipin synthase (CRLS1, Q9UJA2); Glycerol-3-phosphate acyltransferase

Genes in the diagram:
GPAM

Metabolites:
Anteisotridecanoyl-CoA; Coenzyme A; Cytidine monophosphate; Cytidine triphosphate; Dihydroxyacetone phosphate; Glycerol 3-phosphate; Hydrogen Ion; LysoPA(8:0/0:0); NAD; NADH; Octanoyl-CoA; PA(8:0/a-13:0); PG(16:0/16:0); Phosphate; Pyrophosphate; Water

Description:
Cardiolipin (CL) is an important component of the inner mitochondrial membrane where it constitutes about 20% of the total lipid composition. It is essential for the optimal function of numerous enzymes that are involved in mitochondrial energy metabolism (Wikipedia). Cardiolipin biosynthesis occurs mainly in the mitochondria, but there also exists an alternative synthesis route for CDP-diacylglycerol that takes place in the endoplasmic reticulum. This second route may supplement this pathway. All membrane-localized enzymes are coloured dark green in the image. First, dihydroxyacetone phosphate (or glycerone phosphate) from glycolysis is used by the cytosolic enzyme glycerol-3-phosphate dehydrogenase [NAD(+)] to synthesize sn-glycerol 3-phosphate. Second, the mitochondrial outer membrane enzyme glycerol-3-phosphate acyltransferase esterifies an acyl-group to the sn-1 position of sn-glycerol 3-phosphate to form 1-acyl-sn-glycerol 3-phosphate (lysophosphatidic acid or LPA). Third, the enzyme 1-acyl-sn-glycerol-3-phosphate acyltransferase converts LPA into phosphatidic acid (PA or 1,2-diacyl-sn-glycerol 3-phosphate) by esterifying an acyl-group to the sn-2 position of the glycerol backbone. PA is then transferred to the inner mitochondrial membrane to continue cardiolipin synthesis. Fourth, magnesium-dependent phosphatidate cytidylyltransferase catalyzes the conversion of PA into CDP-diacylglycerol. Fifth, CDP-diacylglycerol--glycerol-3-phosphate 3-phosphatidyltransferase synthesizes phosphatidylglycerophosphate (PGP). Sixth, phosphatidylglycerophosphatase and protein-tyrosine phosphatase dephosphorylates PGP to form phosphatidylglycerol (PG). Last, cardiolipin synthase catalyzes the synthesis of cardiolipin by transferring a phosphatidyl group from a second CDP-diacylglycerol to PG. It requires a divalent metal cation cofactor.

References:
PMID 16678169, PMID 21173190, PMID 22409430, PMID 16460752, PMID 24549054, PMID 7772607, PMID 14702039, PMID 17974005